Vitamin b6 metabolism in Saccharomyces cerevisiae S288C
Subsystem of The Consensus Genome-Scale Metabolic Model of Yeast (laksherthanlife/model-frederick), a genome-scale metabolic model of Saccharomyces cerevisiae S288C. It holds 12 reactions and 9 genes.

1. 4-hydroxy-L-threonine synthase (r_0069), EC 4.2.3.1
   4-(phosphonooxy)-L-threonine + H2O -> 4-hydroxy-L-threonine + phosphate  (cytoplasm)
   Genes: THR4
   Evidence: PMID 8082795

2. pyridoxine oxidase (r_0956), EC 1.4.3.5
   oxygen + pyridoxine -> hydrogen peroxide + pyridoxal  (cytoplasm)
   Genes: PDX3

3. pyridoxal oxidase (r_0953), EC 1.4.3.5
   ammonium + 2 H2O + 0.5 oxygen + pyridoxal -> 2 hydrogen peroxide + pyridoxamine  (cytoplasm)
   Genes: PDX3

4. pyridoxamine kinase (r_2026)
   ATP + pyridoxamine -> ADP + H+ + pyridoxamine 5'-phosphate  (cytoplasm)
   Genes: BUD17

5. pyridoxamine 5'-phosphate oxidase (r_0954), EC 1.4.3.5
   H2O + oxygen + pyridoxamine 5'-phosphate -> ammonium + hydrogen peroxide + pyridoxal 5'-phosphate  (cytoplasm)
   Genes: PDX3

6. D-ribose 5-phosphate,D-glyceraldehyde 3-phosphate pyridoxal 5-phosphate-lyase (glutamine-hydrolyzing) (r_4211), EC 4.3.3.6, 3.5.1.2
   glyceraldehyde 3-phosphate + L-glutamine + aldehydo-D-ribose 5-phosphate <-> H+ + 3 H2O + L-glutamate + phosphate + pyridoxal 5'-phosphate  (cytoplasm)
   Genes: SNO3 or SNO2
   Note: added after new annotation (PR #142) | MetaNetX ID curated (PR #220)

7. D-ribulose 5-phosphate,D-glyceraldehyde 3-phosphate pyridoxal 5-phosphate-lyase (r_4212), EC 4.3.3.6, 3.5.1.2
   D-ribulose 5-phosphate + glyceraldehyde 3-phosphate + L-glutamine <-> H+ + 3 H2O + L-glutamate + phosphate + pyridoxal 5'-phosphate  (cytoplasm)
   Genes: SNZ3 or SNZ2
   Note: added after new annotation (PR #142)

8. pyridoxamine phosphatase (r_2027)
   H2O + pyridoxamine 5'-phosphate -> phosphate + pyridoxamine  (cytoplasm)

9. pyridoxal kinase (r_2025)
   ATP + pyridoxal -> ADP + H+ + pyridoxal 5'-phosphate  (cytoplasm)
   Genes: BUD17

10. Pyridoxine:NADP+ 4-oxidoreductase (r_4330), EC 1.1.1.65
   NADP(+) + pyridoxine <-> H+ + NADPH + pyridoxal  (cytoplasm)
   Genes: YPR127W
   Note: added after new annotation (PR #142)

11. pyridoxine kinase (r_2029), EC 2.7.1.35
   ATP + pyridoxine -> ADP + H+ + pyridoxine 5'-phosphate  (cytoplasm)
   Genes: BUD16

12. pyridoxine 5'-phosphate oxidase (r_0955), EC 1.4.3.5
   oxygen + pyridoxine 5'-phosphate -> hydrogen peroxide + pyridoxal 5'-phosphate  (cytoplasm)
   Genes: PDX3
   Note: rxnDirection curated (PR #227)